AGORA2 Bifidobacterium longum subsp longum 1 6B: Peptide metabolism
Organism: Bifidobacterium longum subsp longum 1 6B
18 reactions and 3 genes.

- L-alanyl-L-aspartate + H2O <-> L-alanine + L-aspartate in the cytosol. Hydrolysis of L-alanyl-L-aspartate (EC 3.4.11.23), encoded by HMPREF1313_RS06005 or HMPREF1313_RS01570 or HMPREF1313_RS01320 or HMPREF1313_RS01320.
- L-alanyl-L-glutamine + H2O <-> L-alanine + L-glutamine in the cytosol. Hydrolysis of L-alanyl-L-glutamine (EC 3.4.11.23), encoded by HMPREF1313_RS06005 or HMPREF1313_RS01570 or HMPREF1313_RS01320 or HMPREF1313_RS01320.
- L-alanyl-L-glutamate + H2O <-> L-alanine + L-glutamate in the cytosol. Hydrolysis of L-alanyl-L-glutamate (EC 3.4.11.23), encoded by HMPREF1313_RS06005 or HMPREF1313_RS01570 or HMPREF1313_RS01320 or HMPREF1313_RS01320.
- L-alanylglycine + H2O <-> L-alanine + Glycine in the cytosol. Hydrolysis of L-alanylglycine (EC 3.4.11.23), encoded by HMPREF1313_RS06005 or HMPREF1313_RS01570 or HMPREF1313_RS01320 or HMPREF1313_RS01320.
- L-alanyl-L-histidine + H2O <-> L-alanine + L-histidine in the cytosol. Hydrolysis of L-alanyl-L-histidine (EC 3.4.11.23), encoded by HMPREF1313_RS06005 or HMPREF1313_RS01570 or HMPREF1313_RS01320 or HMPREF1313_RS01320.
- L-alanyl-L-leucine + H2O <-> L-alanine + L-leucine in the cytosol. Hydrolysis of L-alanyl-L-leucine (EC 3.4.11.23), encoded by HMPREF1313_RS06005 or HMPREF1313_RS01570 or HMPREF1313_RS01320 or HMPREF1313_RS01320.
- L-alanyl-L-threonine + H2O <-> L-alanine + L-threonine in the cytosol. Hydrolysis of L-alanyl-L-threonine (EC 3.4.11.23), encoded by HMPREF1313_RS06005 or HMPREF1313_RS01570 or HMPREF1313_RS01320 or HMPREF1313_RS01320.
- H2O + L-methionyl-L-alanine <-> L-alanine + L-methionine in the cytosol. Hydrolysis of L-methionyl-L-alanine (EC 3.4.11.23), encoded by HMPREF1313_RS06005 or HMPREF1313_RS01570 or HMPREF1313_RS01320 or HMPREF1313_RS01320.
- Glycyl-L-methionine + H2O <-> Glycine + L-methionine in the cytosol. Hydrolysis of Glycyl-L-methionine (EC 3.4.11.23), encoded by HMPREF1313_RS06005 or HMPREF1313_RS01570 or HMPREF1313_RS01320 or HMPREF1313_RS01320.
- Glycyl-L-asparagine + H2O <-> L-asparagine + Glycine in the cytosol. Hydrolysis of Glycyl-L-asparagine (EC 3.4.11.23), encoded by HMPREF1313_RS06005 or HMPREF1313_RS01570 or HMPREF1313_RS01320 or HMPREF1313_RS01320.
- Glycyl-L-aspartate + H2O <-> L-aspartate + Glycine in the cytosol. Hydrolysis of Glycyl-L-aspartate (EC 3.4.11.23), encoded by HMPREF1313_RS06005 or HMPREF1313_RS01570 or HMPREF1313_RS01320 or HMPREF1313_RS01320.
- Glycyl-L-glutamine + H2O <-> L-glutamine + Glycine in the cytosol. Hydrolysis of Glycyl-L-glutamine (EC 3.4.11.23), encoded by HMPREF1313_RS06005 or HMPREF1313_RS01570 or HMPREF1313_RS01320 or HMPREF1313_RS01320.
- Glycyl-L-glutamate + H2O <-> L-glutamate + Glycine in the cytosol. Hydrolysis of Glycyl-L-glutamate (EC 3.4.11.23), encoded by HMPREF1313_RS06005 or HMPREF1313_RS01570 or HMPREF1313_RS01320 or HMPREF1313_RS01320.
- Glycylleucine + H2O <-> Glycine + L-leucine in the cytosol. Hydrolysis of Glycylleucine (EC 3.4.11.2), encoded by HMPREF1313_RS06005 or HMPREF1313_RS01570 or HMPREF1313_RS01320 or HMPREF1313_RS01320.
- Glycylphenylalanine + H2O <-> Glycine + L-phenylalanine in the cytosol. Hydrolysis of Glycylphenylalanine (EC 3.4.11.2), encoded by HMPREF1313_RS06005 or HMPREF1313_RS01570 or HMPREF1313_RS01320 or HMPREF1313_RS01320.
- Glycylproline + H2O <-> Glycine + L-proline in the cytosol. Hydrolysis of Prolylglycine (EC 3.4.13.18), encoded by HMPREF1313_RS06005 or HMPREF1313_RS01570 or HMPREF1313_RS01320 or HMPREF1313_RS01320.
- Glycyl-L-tyrosine + H2O <-> Glycine + L-tyrosine in the cytosol. Hydrolysis of Glycyl-L-tyrosine (EC 3.4.11.23), encoded by HMPREF1313_RS06005 or HMPREF1313_RS01570 or HMPREF1313_RS01320 or HMPREF1313_RS01320.
- Gly-Cys + H2O -> L-cysteine + Glycine in the cytosol. Gly-Cys aminopeptidase, encoded by HMPREF1313_RS06005 or HMPREF1313_RS01570 or HMPREF1313_RS01320 or HMPREF1313_RS01320.

Genes: HMPREF1313_RS06005, HMPREF1313_RS01570, HMPREF1313_RS01320